phospholipid biosynthesis (CL(18:1(9Z)/18:1(9Z)/17:0cycw7c/17:0cycw7c)) (PW001679)

Organism: Escherichia coli K-12 MG1655
Source: ECMDB

Reactions of these enzymes among the pathway's metabolites
1. Dihydroxyacetone phosphate + Hydrogen Ion + NADPH => NADP + Glycerol 3-phosphate; enzyme: Glycerol-3-phosphate dehydrogenase [NAD(P)+] (gpsA)
2. DG(19:1(9Z)/18:1(9Z)/0:0) + Hydrogen Ion + Cytidine triphosphate => Pyrophosphate + CDP-DG(19:1(9Z)/18:1(9Z)); enzyme: Phosphatidate cytidylyltransferase (cdsA)
3. CDP-DG(19:1(9Z)/18:1(9Z)) + Glycerol 3-phosphate => Hydrogen Ion + Cytidine monophosphate + PGP(18:1(9Z)/18:1(9Z)); enzyme: CDP-diacylglycerol--glycerol-3-phosphate 3-phosphatidyltransferase (pgsA)
4. CDP-DG(19:1(9Z)/18:1(9Z)) + Glycerol 3-phosphate => PGP(16:0/16:0) + Cytidine monophosphate + Hydrogen Ion; enzyme: CDP-diacylglycerol--glycerol-3-phosphate 3-phosphatidyltransferase (pgsA)
5. PGP(16:0/16:0) + Water => PG(16:0/16:0) + Phosphate; enzyme: Phosphatidylglycerophosphatase A (pgpA), Phosphatidylglycerophosphatase B (pgpB)
6. CDP-DG(19:1(9Z)/18:1(9Z)) + L-Serine => PS(18:0/14:0) + Cytidine monophosphate + Hydrogen Ion; enzyme: CDP-diacylglycerol--glycerol-3-phosphate 3-phosphatidyltransferase (pgsA)
7. PS(18:0/14:0) + Hydrogen Ion => PE(18:0/16:0) + Carbon dioxide; enzyme: Phosphatidylserine decarboxylase proenzyme (psd)

Proteins
1-acyl-sn-glycerol-3-phosphate acyltransferase (plsC, b3018, P26647); Acyl carrier protein (acpP, b1094, P0A6A8); CDP-diacylglycerol--glycerol-3-phosphate 3-phosphatidyltransferase (pgsA, b1912, P0ABF8); CDP-diacylglycerol--serine O-phosphatidyltransferase (pssA, b2585, P23830); Cardiolipin synthase C (clsC, b1046, P75919); Glycerol-3-phosphate acyltransferase (plsB, b4041, P0A7A7); Glycerol-3-phosphate dehydrogenase [NAD(P)+] (gpsA, b3608, P0A6S7); Phosphatidate cytidylyltransferase (cdsA, b0175, P0ABG1); Phosphatidylglycerophosphatase A (pgpA, b0418, P18200); Phosphatidylglycerophosphatase B (pgpB, b1278, P0A924); Phosphatidylserine decarboxylase proenzyme (psd, b4160, P0A8K1)

Metabolites
CDP-DG(19:1(9Z)/18:1(9Z)); CL(18:1(9Z)/18:1(9Z)/17:0cycw7c/17:0cycw7c); Carbon dioxide; Coenzyme A; Cytidine monophosphate; Cytidine triphosphate; DG(19:1(9Z)/18:1(9Z)/0:0); Dihydroxyacetone phosphate; Ethanolamine; Glycerol 3-phosphate; Hydrogen ion; L-Serine; LPA(18:1(9Z)/0:0); NADP; NADPH; Octadecenoyl-CoA (N-C18:1CoA); PE(18:0/16:0); PG(16:0/16:0); PGP(16:0/16:0); PGP(18:1(9Z)/18:1(9Z)); PS(18:0/14:0); PS(19:iso/18:1(9Z)); Phosphate; Pyrophosphate; Stearoyl-CoA; Water